A KEGG organism pathway
Organism: Chlamydia trachomatis F/SWFPminus (Prokaryotes > Bacteria > Chlamydiota > Chlamydia)
Derived from the reference map by orthology, which does not show that the pathway is active here.

Genes
* mutS (SWFP_8691): DNA mismatch repair protein [K03555]
* mutL (SWFP_6221): DNA mismatch repair protein [K03572]
* uvrD (SWFP_6571): DNA helicase [K03657; EC 5.6.2.4]
* xseA (SWFP_3531): exodeoxyribonuclease VII large subunit [K03601; EC 3.1.11.6]
* xseB (SWFP_3541): exodeoxyribonuclease VII small subunit [K03602; EC 3.1.11.6]
* recJ (SWFP_4821): single-stranded-DNA-specific exonuclease [K07462; EC 3.1.-.-]
* ssb (SWFP_0481): single-strand DNA binding protein [K03111]
* dnaE (SWFP_5921): DNA polymerase III alpha subunit [K02337; EC 2.7.7.7]
* dnaN (SWFP_0811): DNA polymerase III, beta chain [K02338; EC 2.7.7.7]
* dnaX (SWFP_1971): DNA polymerase III subunit gamma/tau [K02343; EC 2.7.7.7]
* dnaX_1 (SWFP_3591): DNA polymerase III subunit gamma/tau [K02343; EC 2.7.7.7]
* SWFP_0511: conserved hypothetical protein [K02340; EC 2.7.7.7]
* dnaQ2 (SWFP_5821): DNA polymerase III, epsilon chain [K02342; EC 2.7.7.7]
* dnaQ (SWFP_2801): DNA polymerase III, epsilon chain [K02342; EC 2.7.7.7]
* dnlJ (SWFP_1561): NAD-dependent DNA ligase [K01972; EC 6.5.1.2]

The pathway described above: Mismatch repair - Chlamydia trachomatis F/SWFPminus
KEGG pathway ctfw03430
Class: Genetic Information Processing > Replication and repair
